AGORA2 Acinetobacter baumannii AB TG2031: Pentose and glucuronate interconversions
Organism: Acinetobacter baumannii AB TG2031
4 reactions and 9 genes.

1. 2,5-dioxopentanoate:NADP+ 5-oxidoreductase, EC 1.2.1.3, 1.2.1.26
   2,5-Dioxopentanoate + Water + Nicotinamide adenine dinucleotide phosphate <=> 2-Oxoglutarate + 2 proton + Nicotinamide adenine dinucleotide phosphate - reduced  (cytosol)
   Genes: B777_RS0103550 or B777_RS0105075 or B777_RS18775 or B777_RS0109955 or B777_RS0115445 or B777_RS18515

2. arabinose-5-phosphate isomerase, EC 5.3.1.13
   D-ribulose 5-phosphate(2-) <=> D-Arabinose 5-phosphate  (cytosol)
   Genes: B777_RS0106615

3. L-ribulose-5-phosphate 3-epimerase, EC 5.1.3.22, 5.-.-.-
   L-Ribulose 5-phosphate <=> L-Xylulose 5-phosphate  (cytosol)
   Genes: 1221280.3.3528_38.peg

4. D-Xylonate hydro-lyase, EC 4.2.1.82
   D-Xylonate => 2-Dehydro-3-deoxy-D-xylonate + Water  (cytosol)
   Genes: B777_RS0114000